Glycolysis/gluconeogenesis in Klebsiella pneumoniae subsp pneumoniae KPNIH22
Subsystem of AGORA2 Klebsiella pneumoniae subsp pneumoniae KPNIH22, a genome-scale metabolic model of Klebsiella pneumoniae subsp pneumoniae KPNIH22, version 2.01. It holds 37 reactions and 97 genes.
Reactions are grouped by the subsystem they have in other AGORA2 strains.

- H2O + Salicin 6-phosphate -> 2-(Hydroxymethyl)phenol + D-Glucose 6-phosphate in the cytoplasm. 6-phospho-beta-glucosidase (EC 3.2.1.86), encoded by WP_002913829.1 or KPNIH22_RS15945 or KPNIH22_RS19625 or WP_004148093.1 or WP_002895865.1 or KPNIH22_RS13790 or WP_002886908.1 or WP_002901977.1 or KPNIH22_RS27050 or WP_002916322.1 or KPNIH22_RS04465 or WP_002912837.1 or KPNIH22_RS07730 or WP_002914881.1 or WP_002914970.1 or KPNIH22_RS14765.
- D-Glucose 6-phosphate <-> beta-D-glucose 6-phosphate in the cytoplasm. alpha-D-Glucose 6-phosphate ketol-isomerase (EC 5.3.1.9), encoded by WP_002884631.1 or KPNIH22_RS03665.
- beta-D-glucose 6-phosphate <-> D-Fructose 6-phosphate in the cytoplasm. beta-D-Glucose 6-phosphate ketol-isomerase (EC 5.3.1.9), encoded by KPNIH22_RS03665 or WP_002884631.1.
- ATP + D-Fructose 6-phosphate -> ADP + D-Fructose 1,6-bisphosphate + H+ in the cytoplasm. Phosphofructokinase (EC 2.7.1.11), encoded by 1168063.3.3006_23.peg or 1168063.3.3312_22.peg or 1168063.3.3343_22.peg.
- D-Fructose 1,6-bisphosphate <-> Dihydroxyacetone phosphate + Glyceraldehyde 3-phosphate in the cytoplasm. Fructose-Bisphosphate Aldolase (EC 4.1.2.13), encoded by 1168063.3.1676_5.peg or 1168063.3.208_4.peg or 1168063.3.895_5.peg.
- Dihydroxyacetone phosphate <-> Glyceraldehyde 3-phosphate in the cytoplasm. Triose-Phosphate Isomerase (EC 5.3.1.1), encoded by 1168063.3.1336_45.peg.
- Glyceraldehyde 3-phosphate + NAD+ + phosphate <-> 3-Phospho-D-glyceroyl phosphate + H+ + NADH in the cytoplasm. Glyceraldehyde-3-Phosphate Dehydrogenase (EC 1.2.1.12, 1.2.1.59), no gene assigned.
- 3-Phospho-D-glyceroyl phosphate + H2O -> 3-Phospho-D-glycerate + H+ + phosphate in the cytoplasm. Acylphosphatase (EC 3.6.1.7), encoded by KPNIH22_RS06600.
- 3-Phospho-D-glycerate + ATP <-> 3-Phospho-D-glyceroyl phosphate + ADP in the cytoplasm. Phosphoglycerate Kinase (EC 2.7.2.3), encoded by 1168063.3.1675_30.peg.
- Glyceraldehyde 3-phosphate + NADP+ + phosphate <-> 3-Phospho-D-glyceroyl phosphate + H+ + NADPH in the cytoplasm. D-Glyceraldehyde-3-phosphate:NADP+ oxidoreductase(phosphorylating) (EC 1.2.1.13, 1.2.1.59), encoded by 1168063.3.4889_12.peg.
- D-Glycerate 2-phosphate <-> 3-Phospho-D-glycerate in the cytoplasm. Phosphoglycerate Mutase (EC 5.4.2.1, 5.4.2.11, 5.4.2.12), encoded by 1168063.3.2975_33.peg or 1168063.3.3429_33.peg or 1168063.3.3942_34.peg or 1168063.3.631_33.peg.
- D-Fructose 1,6-bisphosphate + H2O -> D-Fructose 6-phosphate + phosphate in the cytoplasm. Fructose-Bisphosphatase (EC 3.1.3.11), encoded by 1168063.3.1332_10.peg or 1168063.3.2674_8.peg.
- D-Glucose 6-phosphate <-> D-Fructose 6-phosphate in the cytoplasm. Glucose-6-Phosphate Isomerase (EC 5.3.1.9), encoded by 1168063.3.4937_27.peg.
- D-Glucose 1-phosphate <-> D-Glucose 6-phosphate in the cytoplasm. Phosphoglucomutase (EC 5.4.2.2, 5.4.2.5, 5.4.2.8), encoded by KPNIH22_RS23060.
- H2O + Salicin 6-phosphate -> 2-(Hydroxymethyl)phenol + beta-D-glucose 6-phosphate in the cytoplasm. Salicin 6 phosphate glucohydrolase (EC 3.2.1.86), encoded by KPNIH22_RS26080 or KPNIH22_RS13790 or WP_002886908.1 or WP_002895865.1 or WP_004148093.1 or KPNIH22_RS19625 or WP_002913829.1 or KPNIH22_RS15945 or KPNIH22_RS07730 or WP_002914881.1 or KPNIH22_RS14765 or WP_002914970.1 or KPNIH22_RS04465 or WP_002912837.1 or WP_002916322.1 or WP_002901977.1 or KPNIH22_RS27050 or WP_002901977.1 or KPNIH22_RS27050 or KPNIH22_RS07730 or WP_002914881.1 or KPNIH22_RS14765 or WP_002914970.1 or KPNIH22_RS04465 or WP_002912837.1 or WP_002916322.1 or KPNIH22_RS19625 or WP_002913829.1 or KPNIH22_RS15945 or KPNIH22_RS13790 or WP_002886908.1 or WP_004148093.1 or WP_002895865.1.
- Arbutin 6-phosphate + H2O -> D-Glucose 6-phosphate + Hydroquinone in the cytoplasm. Arbutin 6-phosphate glucohydrolase (EC 3.2.1.86), encoded by WP_002913829.1 or KPNIH22_RS15945 or KPNIH22_RS19625 or WP_004148093.1 or WP_002895865.1 or KPNIH22_RS13790 or WP_002886908.1 or KPNIH22_RS27050 or WP_002901977.1 or WP_002912837.1 or KPNIH22_RS04465 or WP_002916322.1 or KPNIH22_RS07730 or WP_002914881.1 or WP_002914970.1 or KPNIH22_RS14765.
- Arbutin 6-phosphate + H2O -> beta-D-glucose 6-phosphate + Hydroquinone in the cytoplasm. Arbutin 6-phosphate glucohydrolase (EC 3.2.1.86), encoded by KPNIH22_RS26080 or WP_002913829.1 or KPNIH22_RS15945 or KPNIH22_RS19625 or WP_004148093.1 or WP_002895865.1 or KPNIH22_RS13790 or WP_002886908.1 or WP_002901977.1 or KPNIH22_RS27050 or WP_002916322.1 or WP_002912837.1 or KPNIH22_RS04465 or KPNIH22_RS07730 or WP_002914881.1 or WP_002914970.1 or KPNIH22_RS14765 or WP_004148093.1 or WP_002895865.1 or KPNIH22_RS13790 or WP_002886908.1 or WP_002913829.1 or KPNIH22_RS15945 or KPNIH22_RS19625 or WP_002912837.1 or KPNIH22_RS04465 or WP_002916322.1 or WP_002914881.1 or KPNIH22_RS07730 or WP_002914970.1 or KPNIH22_RS14765 or WP_002901977.1 or KPNIH22_RS27050.
- Ethanol + NAD+ <-> Acetaldehyde + H+ + NADH in the cytoplasm. alcohol dehydrogenase (ethanol) (EC 1.1.1.1, 1.1.1.71), encoded by WP_004151585.1 or KPNIH22_RS21310 or KPNIH22_RS14205 or WP_002886990.1 or WP_002901714.1 or KPNIH22_RS07095 or WP_002901258.1 or KPNIH22_RS12455 or KPNIH22_RS18025 or WP_004151164.1 or KPNIH22_RS15400 or WP_004151427.1 or KPNIH22_RS13305 or WP_002904422.1 or WP_002904422.1 or KPNIH22_RS13305 or WP_004151427.1 or WP_004151164.1 or KPNIH22_RS18025 or KPNIH22_RS15400 or KPNIH22_RS12455 or WP_002901258.1 or KPNIH22_RS07095 or WP_002886990.1 or KPNIH22_RS14205 or WP_002901714.1 or WP_004151585.1 or KPNIH22_RS21310.
- Acetaldehyde + H2O + NAD+ -> Acetate + 2 H+ + NADH in the cytoplasm. Aldehyde Dehydrogenase (Acetaldehyde, NAD) (EC 1.2.1.3, 1.2.1.5), encoded by KPNIH22_RS05515 or WP_004150814.1 or WP_004152003.1 or WP_004151568.1 or WP_004151779.1 or WP_004151810.1 or WP_004151035.1 or KPNIH22_RS06345 or KPNIH22_RS25770 or WP_002901243.1 or WP_002915818.1.
- Acetate + ATP + CoA -> Acetyl-CoA + AMP + Diphosphate in the cytoplasm. Acetyl Coenzyme A Synthetase (EC 6.2.1.1), encoded by KPNIH22_RS12040 or WP_002885145.1.
- S-Acetyldihydrolipoamide + CoA <-> Acetyl-CoA + dihydrolipoamide in the cytoplasm. pyruvate dehydrogenase (dihydrolipoamide) reversible (EC 2.3.1.12), encoded by KPNIH22_RS02625 or KPNIH22_RS09040.
- dihydrolipoamide + NAD+ -> H+ + lipoamide + NADH in the cytoplasm. pyruvate dehydrogenase (dihydrolipoamide dehydrogenase) (EC 1.8.1.4), encoded by KPNIH22_RS09035 or WP_004151782.1.
- Acetaldehyde + Thiamine diphosphate <-> Hydroxy ethyl Thiamin diphosphate in the cytoplasm. Thiamin diphosphate carboxylase, encoded by KPNIH22_RS27860 or KPNIH22_RS27860.
- D-Glyceraldehyde + H2O + NAD+ -> D-glycerate + 2 H+ + NADH in the cytoplasm. aldehyde dehydrogenase D glyceraldehyde NAD, encoded by WP_004151035.1 or WP_004151779.1 or WP_004151810.1 or WP_004151568.1 or WP_004150814.1 or WP_004152003.1 or KPNIH22_RS05515 or WP_002915818.1 or WP_002901243.1 or KPNIH22_RS25770 or KPNIH22_RS06345.
- 6-Phospho-beta-D-glucosyl-(1,4)-D-glucose + H2O -> D-Glucose 6-phosphate + D-glucose in the cytoplasm. 6-phospho-beta-glucosidase (EC 3.2.1.86), encoded by WP_002895865.1 or WP_004148093.1 or KPNIH22_RS13790 or WP_002886908.1 or WP_002913829.1 or KPNIH22_RS15945 or KPNIH22_RS19625 or KPNIH22_RS04465 or WP_002912837.1 or WP_002916322.1 or KPNIH22_RS07730 or WP_002914881.1 or WP_002914970.1 or KPNIH22_RS14765 or KPNIH22_RS27050 or WP_002901977.1 or KPNIH22_RS19625 or WP_002913829.1 or KPNIH22_RS15945 or WP_002886908.1 or KPNIH22_RS13790 or WP_002895865.1 or WP_004148093.1 or WP_002901977.1 or KPNIH22_RS27050 or KPNIH22_RS14765 or WP_002914970.1 or KPNIH22_RS07730 or WP_002914881.1 or KPNIH22_RS04465 or WP_002912837.1 or WP_002916322.1.
- beta D-glucose <-> D-glucose in the cytoplasm. aldose 1-epimerase (glucose), reversible (EC 5.1.3.3), encoded by KPNIH22_RS13395 or WP_002914015.1 or KPNIH22_RS13410.
- ATP + D-glucose -> ADP + D-Glucose 6-phosphate + H+ in the cytoplasm. Hexokinase (D-Glucose:ATP) (EC 2.7.1.1, 2.7.1.2), encoded by WP_002913377.1 or KPNIH22_RS11690 or KPNIH22_RS27850.
- D-Glycerate 2-phosphate <-> H2O + Phosphoenolpyruvate in the cytoplasm. Enolase (EC 4.2.1.11), encoded by 1168063.3.314_3.peg.
- ADP + H+ + Phosphoenolpyruvate -> ATP + Pyruvate in the cytoplasm. Pyruvate Kinase (EC 2.7.1.40), encoded by 1168063.3.1201_36.peg or 1168063.3.3059_36.peg.
- L-lactate + NAD+ <-> H+ + NADH + Pyruvate in the cytoplasm. L-Lactate Dehydrogenase (EC 1.1.1.27), encoded by WP_002904491.1 or KPNIH22_RS08625 or KPNIH22_RS18005 or KPNIH22_RS13025 or KPNIH22_RS13025 or KPNIH22_RS18005 or WP_002904491.1 or KPNIH22_RS08625.
- ATP + H2O + Pyruvate -> AMP + 2 H+ + Phosphoenolpyruvate + phosphate in the cytoplasm. phosphoenolpyruvate synthase (EC 2.7.9.2), encoded by WP_002909055.1 or KPNIH22_RS13110.
- ATP + D-Fructose 1-phosphate -> ADP + D-Fructose 1,6-bisphosphate + H+ in the cytoplasm. fructose-1-phosphate kinase (EC 2.7.1.56), encoded by (unknown gene and (KPNIH22_RS27160 or WP_002912941.1 or WP_002917970.1)) or KPNIH22_RS13400 or WP_002895144.1.
- D-Glucose 1-phosphate + H2O -> D-glucose + phosphate in the cytoplasm. Glucose-1-phosphatase, irreversible, encoded by KPNIH22_RS06720.
- ATP + D-Glucose 1-phosphate + H+ -> ADP alpha-D-glucoside(2-) + Diphosphate in the cytoplasm. glucose-1-phosphate adenylyltransferase (EC 2.7.7.27), encoded by (KPNIH22_RS12820 or WP_004151409.1) and unknown gene.
- ATP + beta D-glucose -> ADP + beta-D-glucose 6-phosphate + H+ in the cytoplasm. ATPD-glucose 6-phosphotransferase (EC 2.7.1.1), encoded by WP_002913377.1 or KPNIH22_RS11690 or KPNIH22_RS27850.
- 3-Phospho-D-erythronate <-> H2O + Phosphoenol-4-deoxy-3-tetrulosonate in the cytoplasm. 3-Phospho-D-erythronate hydro-lyase, encoded by WP_004151109.1 or KPNIH22_RS27460.
- ATP + D-Tagatose 6-phosphate -> ADP + H+ + D-Tagatose 1,6-biphosphate in the cytoplasm. Phosphofructokinase (EC 2.7.1.11), encoded by ((KPNIH22_RS27160 or WP_002917970.1 or WP_002912941.1) and unknown gene) or KPNIH22_RS11565 or KPNIH22_RS11720 or WP_002910406.1 or KPNIH22_RS13400 or WP_002895144.1.

Genes: WP_002913829.1, KPNIH22_RS15945, KPNIH22_RS19625, WP_004148093.1, WP_002895865.1, KPNIH22_RS13790, WP_002886908.1, WP_002901977.1, KPNIH22_RS27050, WP_002916322.1, KPNIH22_RS04465, WP_002912837.1, KPNIH22_RS07730, WP_002914881.1, WP_002914970.1, KPNIH22_RS14765, KPNIH22_RS26080, KPNIH22_RS12040, WP_002885145.1, KPNIH22_RS06600, WP_004151585.1, KPNIH22_RS21310, KPNIH22_RS14205, WP_002886990.1, WP_002901714.1, KPNIH22_RS07095, WP_002901258.1, KPNIH22_RS12455, KPNIH22_RS18025, WP_004151164.1, KPNIH22_RS15400, WP_004151427.1, KPNIH22_RS13305, WP_002904422.1, KPNIH22_RS05515, WP_004150814.1, WP_004152003.1, WP_004151568.1, WP_004151779.1, WP_004151810.1, WP_004151035.1, KPNIH22_RS06345, KPNIH22_RS25770, WP_002901243.1, WP_002915818.1, 1168063.3.314_3.peg, 1168063.3.1676_5.peg, 1168063.3.208_4.peg, 1168063.3.895_5.peg, 1168063.3.1332_10.peg, 1168063.3.2674_8.peg, KPNIH22_RS27160, WP_002912941.1, WP_002917970.1, KPNIH22_RS13400, WP_002895144.1, KPNIH22_RS06720, WP_002884631.1, KPNIH22_RS03665, KPNIH22_RS13395, WP_002914015.1, KPNIH22_RS13410, 1168063.3.4889_12.peg, KPNIH22_RS12820, WP_004151409.1, WP_002913377.1, KPNIH22_RS11690, KPNIH22_RS27850, WP_002904491.1, KPNIH22_RS08625, KPNIH22_RS18005, KPNIH22_RS13025, KPNIH22_RS02625, KPNIH22_RS09040, KPNIH22_RS09035, WP_004151782.1, WP_004151109.1, KPNIH22_RS27460, 1168063.3.3006_23.peg, 1168063.3.3312_22.peg, 1168063.3.3343_22.peg, KPNIH22_RS11565, KPNIH22_RS11720, WP_002910406.1, 1168063.3.4937_27.peg, 1168063.3.1675_30.peg, 1168063.3.2975_33.peg, 1168063.3.3429_33.peg, 1168063.3.3942_34.peg, 1168063.3.631_33.peg, KPNIH22_RS23060, WP_002909055.1, KPNIH22_RS13110, 1168063.3.1201_36.peg, 1168063.3.3059_36.peg, KPNIH22_RS27860, 1168063.3.1336_45.peg